Organism: Thermodesulfovibrio yellowstonii
Category: Metabolite Pathway / Metabolic
Propagated by homology from SMP0653541

## Summary
The metabolism of 1-Acyl-sn-glycero-3-phosphoethanolamine compounds represents a tightly coordinated sequence of biosynthetic and degradative processes that connect lipid metabolism with central carbon pathways such as glycolysis. The pathway typically begins with the formation of glycerol 3-phosphate, generated through the NADPH-dependent reduction of dihydroxyacetone phosphate (DHAP) by glycerol-3-phosphate dehydrogenase, linking the lipid pathway to glycolytic intermediates. This glycerol 3-phosphate then serves as a foundational scaffold for phospholipid biosynthesis. In the first acylation step, glycerol-3-phosphate acyltransferase transfers an acyl group from a corresponding acyl-CoA (such as lauroyl-, myristoyl-, or palmitoyl-CoA) to the sn-1 position, producing a lysophosphatidic acid (LysoPA) species. A second acyl chain, typically unsaturated, is added at the sn-2 position by 1-acylglycerol-3-phosphate O-acyltransferase, forming a fully acylated phosphatidic acid (PA). This PA is then activated by CDP-diglyceride synthetase using cytidine triphosphate (CTP) to yield CDP-diacylglycerol (CDP-DG), a key intermediate in the biosynthesis of phospholipids. Through the action of phosphatidylserine synthase, L-serine is incorporated to form phosphatidylserine (PS), which is subsequently decarboxylated by phosphatidylserine decarboxylase to produce phosphatidylethanolamine (PE). This PE can then undergo N-acylation of its ethanolamine headgroup, catalyzed by phospholipase A1, which transfers an additional acyl group (often saturated) from an acyl-CoA to form 1-Acyl-sn-glycero-3-phosphoethanolamine (N-acyl-PE). At this point, the N-acyl-PE molecule may function as a membrane-associated signaling or structural lipid. However, it can also be routed back into central metabolism. Glycerophosphoryl diester phosphodiesterase hydrolyzes the compound to yield 1-acyl-sn-glycerol 3-phosphate, ethanolamine, and a proton. The liberated ethanolamine is further catabolized by ethanolamine ammonia-lyase, which converts it into acetaldehyde and ammonia. Acetaldehyde is then oxidized by acetaldehyde dehydrogenase in the presence of NAD⁺ and Coenzyme A to form acetyl-CoA, a core metabolic intermediate that feeds directly into the TCA cycle or glycolysis via the acetyl-CoA.

Pathway: 2-Acyl-sn-glycero-3-phosphoglycerol (N-C18:0) metabolism (SMP0694011)